Nucleotide interconversion in Holdemania filiformis
Subsystem of Holdemania_filiformis_VPI_J1_31B_1_DSM_12042 (opencobra/cobratoolbox), a genome-scale metabolic model of Holdemania filiformis. It holds 60 reactions and 32 genes.

1. adenylate kinase (ADK1), EC 2.7.4.3
   ATP + AMP <-> 2 ADP  (cytosol)
   Genes: 545696.5.peg.1169

2. adentylate kinase (GTP) (ADK3), EC 2.7.4.10, 2.7.4.4
   AMP + GTP <-> ADP + GDP  (cytosol)
   Genes: 545696.5.peg.1169

3. adenylate cyclase (ADNCYC), EC 4.6.1.1
   ATP -> Diphosphate + 3',5'-cyclic AMP(1-)  (cytosol)
   Genes: 545696.5.peg.2413

4. ADPribose diphosphatase (ADPRDP), EC 3.6.1.13
   H2O + ADPribose -> 2 H+ + AMP + alpha-D-Ribose 5-phosphate  (cytosol)
   Genes: 545696.5.peg.2207 or 545696.5.peg.891

5. adenylosuccinate synthase (ADSS), EC 6.3.4.4
   GTP + L-aspartate(1-) + IMP -> 2 H+ + phosphate + GDP + N6-(1,2-Dicarboxyethyl)-AMP  (cytosol)
   Genes: 545696.5.peg.2825

6. 3',5'-bisphosphate nucleotidase (BPNT), EC 3.1.3.7, 3.1.3.97
   H2O + adenosine 3',5'-bismonophosphate(4-) -> phosphate + AMP  (cytosol)

7. ATPcytidine 5-phosphotransferase (CYTDK1), EC 2.7.1.213, 2.7.1.48
   ATP + Cytidine -> H+ + ADP + CMP  (cytosol)
   Genes: 545696.5.peg.1991 or 545696.5.peg.2859

8. cytidine kinase (GTP) (CYTDK2), EC 2.7.1.213, 2.7.1.48
   GTP + Cytidine -> H+ + GDP + CMP  (cytosol)
   Genes: 545696.5.peg.1991 or 545696.5.peg.2859

9. cytidylate kinase (CMP) (CYTK1), EC 2.7.4.14, 2.7.4.25
   ATP + CMP <-> ADP + CDP  (cytosol)
   Genes: 545696.5.peg.1463 or 545696.5.peg.3115 or 545696.5.peg.3372

10. adenylate kinase (CTP) (ADK5)
   AMP + CTP <-> ADP + CDP  (cytosol)
   Genes: 545696.5.peg.1169

11. nucleoside-diphosphate kinase (ATP:CDP) (NDPK3), EC 2.7.4.6
   ATP + CDP <-> ADP + CTP  (cytosol)

12. dCTP deaminase (DCTPD2), EC 3.5.4.13
   H+ + H2O + CTP -> Ammonium + UTP  (cytosol)
   Genes: 545696.5.peg.1402

13. CTP synthase (NH3) (CTPS1), EC 6.3.4.2
   ATP + Ammonium + UTP -> 2 H+ + phosphate + ADP + CTP  (cytosol)
   Genes: 545696.5.peg.237

14. ribonucleoside-triphosphate reductase (CTP) (RNTR3), EC 1.17.4.2
   CTP + Reduced thioredoxin -> H2O + dCTP + Oxidized thioredoxin  (cytosol)
   Genes: 545696.5.peg.2177 or 545696.5.peg.3392

15. adenylate kinase (dCTP) (ADK8)
   AMP + dCTP <-> ADP + dCDP  (cytosol)
   Genes: 545696.5.peg.1169

16. cytidylate kinase (dCMP) (CYTK2), EC 2.7.4.13, 2.7.4.14, 2.7.4.25
   ATP + dCMP <-> ADP + dCDP  (cytosol)
   Genes: 545696.5.peg.1463 or 545696.5.peg.3115 or 545696.5.peg.3372

17. nucleoside-diphosphate kinase (ATP:dCDP) (NDPK7), EC 2.7.4.6
   ATP + dCDP <-> ADP + dCTP  (cytosol)

18. dCTP deaminase (DCTPD), EC 3.5.4.13
   H+ + H2O + dCTP -> Ammonium + dUTP  (cytosol)
   Genes: 545696.5.peg.1402

19. adenylate kinase (dUTP) (ADK11)
   AMP + dUTP <-> ADP + dUDP  (cytosol)
   Genes: 545696.5.peg.1169

20. Nucleoside-diphosphate kinase (ATP:dUDP) (NDPK6), EC 2.7.4.6
   ATP + dUDP <-> ADP + dUTP  (cytosol)

21. ATP:dUMP phosphotransferase (URIDK3)
   ATP + dUMP <-> ADP + dUDP  (cytosol)
   Genes: 545696.5.peg.2501

22. UTPcytidine 5-phosphotransferase (CYTDK4)
   UTP + Cytidine -> H+ + CMP + UDP  (cytosol)
   Genes: 545696.5.peg.1991 or 545696.5.peg.2859

23. nucleoside-diphosphate kinase (ATP:UDP) (NDPK2), EC 2.7.4.6
   ATP + UDP <-> ADP + UTP  (cytosol)

24. ribonucleoside-triphosphate reductase (UTP) (RNTR4), EC 1.17.4.2
   UTP + Reduced thioredoxin -> H2O + dUTP + Oxidized thioredoxin  (cytosol)
   Genes: 545696.5.peg.2177 or 545696.5.peg.3392

25. Uridine triphosphate:AMP phosphotransferase (UTPATPT)
   AMP + UTP <-> ADP + UDP  (cytosol)
   Genes: 545696.5.peg.1169

26. ribonucleoside-diphosphate reductase (CDP) (RNDR3), EC 1.17.4.1
   CDP + Reduced thioredoxin -> H2O + dCDP + Oxidized thioredoxin  (cytosol)
   Genes: 545696.5.peg.603 and 545696.5.peg.604

27. Deoxyadenosine deaminase (DADA), EC 3.5.4.4
   H+ + H2O + 2-deoxyadenosine -> Ammonium + Deoxyinosine  (cytosol)
   Genes: 545696.5.peg.1219 or 545696.5.peg.3375

28. deoxyguanylate kinase (dGMP:ATP) (DGK1), EC 2.7.4.12, 2.7.4.13, 2.7.4.8
   ATP + dGMP <-> ADP + dGDP  (cytosol)
   Genes: 545696.5.peg.2574 or 545696.5.peg.29

29. adenylate kinase (dGTP) (ADK9)
   AMP + dGTP <-> ADP + dGDP  (cytosol)
   Genes: 545696.5.peg.1169

30. Nucleoside-diphosphate kinase (ATP:dGDP) (NDPK5), EC 2.7.4.6
   ATP + dGDP <-> ADP + dGTP  (cytosol)

31. Nucleoside triphosphate tripolyhydrolase (NTPTP1), EC 3.1.5.1
   H2O + dGTP -> triphosphate(5-) + Deoxyguanosine  (cytosol)
   Genes: 545696.5.peg.1013 or 545696.5.peg.1114

32. adenylate kinase (Inorganic triphosphate) (ADK2), EC 2.7.4.3
   AMP + triphosphate(5-) <-> ADP + Diphosphate  (cytosol)
   Genes: 545696.5.peg.1169

33. deoxyuridine kinase (ATP:Deoxyuridine) (DURIK1), EC 2.7.1.145, 2.7.1.21
   ATP + Deoxyuridine -> H+ + ADP + dUMP  (cytosol)
   Genes: 545696.5.peg.680

34. deoxyuridine phosphorylase (DURIPP), EC 2.4.2.1, 2.4.2.2, 2.4.2.3
   phosphate + Deoxyuridine <-> 2-Deoxy-D-ribose 1-phosphate + uracil  (cytosol)
   Genes: 545696.5.peg.2454 or 545696.5.peg.3433

35. Guanosine ribohydrolase (GNNUC), EC 3.2.2.1, 3.2.2.8
   H2O + Guanosine -> D-ribose + Guanine  (cytosol)
   Genes: 545696.5.peg.1417

36. IMP dehydrogenase (IMPD), EC 1.1.1.205
   H2O + NAD+ + IMP -> H+ + NADH + Xanthosine 5'-phosphate  (cytosol)
   Genes: 545696.5.peg.2964

37. GMP synthase (GMPS2), EC 6.3.5.2
   H2O + ATP + L-glutamine + Xanthosine 5'-phosphate -> 2 H+ + L-glutamate(1-) + AMP + Diphosphate + GMP  (cytosol)
   Genes: 545696.5.peg.2963 or 545696.5.peg.3159

38. guanylate kinase (GMP:ATP) (GK1), EC 2.7.4.8
   ATP + GMP <-> ADP + GDP  (cytosol)
   Genes: 545696.5.peg.2574 or 545696.5.peg.29

39. guanylate kinase (GMPdATP) (GK2), EC 2.7.4.8
   dATP + GMP <-> GDP + dADP  (cytosol)
   Genes: 545696.5.peg.2574 or 545696.5.peg.29

40. adenylate kinase (dATP) (ADK7)
   AMP + dATP <-> ADP + dADP  (cytosol)
   Genes: 545696.5.peg.1169

41. Nucleoside-diphosphate kinase (ATP:dADP) (NDPK8), EC 2.7.4.6
   ATP + dADP <-> ADP + dATP  (cytosol)

42. ATP:AMP phosphotransferase Purine metabolism EC:2.7.4.11 (r0345)
   ATP + dAMP(2-) <-> ADP + dADP  (cytosol)
   Genes: 545696.5.peg.1169

43. Inosine hydrolase (INSH), EC 3.2.2.1, 3.2.2.2, 3.2.2.8
   H2O + Inosine -> Hypoxanthine + D-ribose  (cytosol)
   Genes: 545696.5.peg.1417

44. nucleoside-diphosphate kinase (ATP:GDP) (NDPK1), EC 2.7.4.6
   ATP + GDP <-> ADP + GTP  (cytosol)

45. purine-nucleoside phosphorylase (Adenosine) (PUNP1), EC 2.4.2.1
   phosphate + Adenosine <-> Adenine + alpha-D-Ribose 1-phosphate  (cytosol)
   Genes: 545696.5.peg.2454 or 545696.5.peg.3433

46. adenine deaminase (ADD), EC 3.5.4.2
   H+ + H2O + Adenine -> Ammonium + Hypoxanthine  (cytosol)
   Genes: 545696.5.peg.329

47. purine-nucleoside phosphorylase (Xanthosine) (PUNP7), EC 2.4.2.-, 2.4.2.1
   phosphate + xanthosine <-> alpha-D-Ribose 1-phosphate + Xanthine  (cytosol)
   Genes: 545696.5.peg.2454 or 545696.5.peg.3433

48. ribonucleoside-diphosphate reductase (ADP) (RNDR1), EC 1.17.4.1
   ADP + Reduced thioredoxin -> H2O + dADP + Oxidized thioredoxin  (cytosol)
   Genes: 545696.5.peg.603 and 545696.5.peg.604

49. ribonucleoside-diphosphate reductase (GDP) (RNDR2), EC 1.17.4.1
   GDP + Reduced thioredoxin -> H2O + dGDP + Oxidized thioredoxin  (cytosol)
   Genes: 545696.5.peg.603 and 545696.5.peg.604

50. ribonucleoside-diphosphate reductase (UDP) (RNDR4), EC 1.17.4.1
   Reduced thioredoxin + UDP -> H2O + dUDP + Oxidized thioredoxin  (cytosol)
   Genes: 545696.5.peg.603 and 545696.5.peg.604

51. ribonucleoside-triphosphate reductase (ATP) (RNTR1), EC 1.17.4.2
   ATP + Reduced thioredoxin -> H2O + dATP + Oxidized thioredoxin  (cytosol)
   Genes: 545696.5.peg.2177 or 545696.5.peg.3392

52. ribonucleoside-triphosphate reductase (GTP) (RNTR2), EC 1.17.4.2
   GTP + Reduced thioredoxin -> H2O + dGTP + Oxidized thioredoxin  (cytosol)
   Genes: 545696.5.peg.2177 or 545696.5.peg.3392

53. thymidine kinase (ATP:thymidine) (TMDK1), EC 2.7.1.145, 2.7.1.21
   ATP + Thymidine -> H+ + ADP + dTMP  (cytosol)
   Genes: 545696.5.peg.680

54. dTMP kinase (DTMPK), EC 2.7.4.12, 2.7.4.13, 2.7.4.9
   ATP + dTMP -> ADP + dTDP  (cytosol)
   Genes: 545696.5.peg.2338

55. adenylate kinase (dTTP) (ADK10)
   AMP + dTTP <-> ADP + dTDP  (cytosol)
   Genes: 545696.5.peg.1169

56. nucleoside-diphosphate kinase (ATP:dTDP) (NDPK4), EC 2.7.4.6
   ATP + dTDP <-> ADP + dTTP  (cytosol)

57. UMP kinase (UMPK), EC 2.7.4.14, 2.7.4.22, 2.7.4.4
   UMP + ATP <-> ADP + UDP  (cytosol)
   Genes: 545696.5.peg.2501

58. Xanthosine hydrolase (XTSNH), EC 3.2.2.1
   H2O + xanthosine -> D-ribose + Xanthine  (cytosol)
   Genes: 545696.5.peg.1417

59. ITPcytidine 5-phosphotransferase (CYTDK3)
   Cytidine + ITP(3-) -> H+ + CMP + IDP(3-)  (cytosol)
   Genes: 545696.5.peg.1463 or 545696.5.peg.3115 or 545696.5.peg.3372

60. nucleoside-diphosphate kinase (ATP:IDP) (NDPK9), EC 2.7.4.6
   ATP + IDP(3-) <-> ADP + ITP(3-)  (cytosol)